One subsystem of AGORA2 Clostridium botulinum B1 str Okra, a genome-scale metabolic model of Clostridium botulinum B1 str Okra, version 2.01: 7 reactions and 10 genes.

1. Galactokinase, EC 2.7.1.6
   ATP + D-Galactose -> ADP + D-galactopyranose 1-phosphate + proton  (cytosol)

2. UDPglucose-Hexose-1-Phosphate Uridylyltransferase, EC 2.7.7.12
   D-galactopyranose 1-phosphate + UDPglucose <-> D-Glucose 1-phosphate + UDP-D-galactose(2-)  (cytosol)

3. UTP-Glucose-1-Phosphate Uridylyltransferase, EC 2.7.7.9
   D-Glucose 1-phosphate + proton + UTP <-> Diphosphate + UDPglucose  (cytosol)
   Genes: WP_003403331.1 or CLD_RS15795

4. UDPglucose 4-Epimerase, EC 5.1.3.2
   UDPglucose <-> UDP-D-galactose(2-)  (cytosol)
   Genes: WP_003404578.1 or CLD_RS13995 or CLD_RS13675 or WP_012340125.1 or CLD_RS13545

5. Galactitol-1-phosphate dehydrogenase, EC 1.1.1.251
   Galactitol 1-phosphate + Nicotinamide adenine dinucleotide <-> proton + Nicotinamide adenine dinucleotide - reduced + D-Tagatose 6-phosphate  (cytosol)
   Genes: (WP_003384594.1 or CLD_RS17470) or (WP_003384594.1 or CLD_RS17470)

6. galactitol-1-phosphate:NAD+ oxidoreductase
   Galactitol 1-phosphate + Nicotinamide adenine dinucleotide <-> L-Tagatose 6-phosphate + Nicotinamide adenine dinucleotide - reduced  (cytosol)
   Genes: CLD_RS17470 or WP_003384594.1

7. Tagatose-bisphosphate aldolase, EC 4.1.2.40
   D-Tagatose 1,6-biphosphate <-> Dihydroxyacetone phosphate + Glyceraldehyde 3-phosphate  (cytosol)
   Genes: CLD_RS09915

Subsystem: Galactose metabolism